One subsystem of P3_G9 (Mvgnu/glyclact), a genome-scale metabolic model of an organism or community that the file does not name: 7 reactions and 6 genes.
The model file names no subsystems; reactions are grouped by the subsystem or pathway that their identifiers have in BiGG, VMH, KEGG or MetaCyc, so a group may be only a fragment of its pathway.

1. 6PHBG_2
   Cellobiose 6 phosphate C12H21O14P + H2O -> D-Glucose 6-phosphate + D-Glucose + 2 H+  (cytosol)
   Genes: FAFGDGMC_01867

2. Maltose 6  phosphate glucosidase, EC 3.2.1.122
   H2O + Maltose 6'-phosphate <-> D-Glucose 6-phosphate + D-Glucose  (cytosol)
   Rhea 20421, 20422; KEGG R00838, R06115; MetaNetX MNXR101336

3. Beta-glucosidase, EC 3.2.1.21, 3.2.1.74
   Cellobiose + H2O <-> 2 D-Glucose  (cytosol)
   Genes: FAFGDGMC_00620 or FAFGDGMC_00934
   KEGG R00306, R06104; MetaNetX MNXR96241

4. Alpha glucosidase, EC 3.2.1.20
   H2O + Maltose -> 2 D-Glucose  (cytosol)
   Genes: FAFGDGMC_04617
   KEGG R00028; MetaNetX MNXR101350

5. MNXR86162
   Maltose + Phosphate -> H2O + Maltose 6'-phosphate  (cytosol)
   Genes: FAFGDGMC_04475

6. 1 4 alpha glucan branching enzyme  glyg4n   bglyg4n
   Glycogen 4 units linear glucan -> Branching glycogen 4 units  (cytosol)
   Genes: FAFGDGMC_05886

7. Glycogen debranching enzyme  bglyg4n   glyg4n
   Branching glycogen 4 units -> Glycogen 4 units linear glucan  (cytosol)

Genes: FAFGDGMC_01867, FAFGDGMC_00620, FAFGDGMC_00934, FAFGDGMC_05886, FAFGDGMC_04617, FAFGDGMC_04475

Subsystem: Starch and sucrose metabolism